Transport, extracellular in an organism or community that the file does not name
Subsystem of NP_bin_49_pep (JianfengLiu1/Biohydrogen_GEMs_iMeta), a genome-scale metabolic model of an organism or community that the file does not name. It holds 16 reactions and 4 genes.
The model file names no subsystems; reactions are grouped by the subsystem or pathway that their identifiers have in BiGG, VMH, KEGG or MetaCyc, so a group may be only a fragment of its pathway.

1. Acetaldehyde reversible transport
   Acetaldehyde [extracellular space] <-> Acetaldehyde [cytosol]
   Genes: none (spontaneous)

2. CO2 transporter via diffusion
   CO2 [extracellular space] <-> CO2 [cytosol]
   Genes: none (spontaneous)

3. D-glucose transport in via proton symport
   D-Glucose [extracellular space] + H+ [extracellular space] -> D-Glucose [cytosol] + H+ [cytosol]
   Genes: NP_bin_49_GM000659

4. H2O transport via diffusion
   H2O [extracellular space] <-> H2O [cytosol]
   Genes: none (spontaneous)

5. Potassium reversible transport  via proton symport
   H+ [extracellular space] + Potassium [extracellular space] -> H+ [cytosol] + Potassium [cytosol]
   Genes: NP_bin_49_GM000548 or (NP_bin_49_GM000548 and NP_bin_49_GM000549)

6. L lactate reversible transport via proton symport
   H+ [extracellular space] + L-Lactate [extracellular space] -> H+ [cytosol] + L-Lactate [cytosol]
   Genes: NP_bin_49_GM000410

Boundary reactions, cytosol, both ways: N-Acetyl-L-glutamate; 4-Aminobutanal.

Boundary reactions, extracellular space, enters the system: Formate.

Boundary reactions, extracellular space, both ways: Guanine; Hypoxanthine; L-Lysine; Nicotinate; Nicotinamide; Thymine; Uracil.